One subsystem of Generated from BioCyc Pathway/Genome Database (SystemsBioinformatics/pub-data), a genome-scale metabolic model of an organism or community that the file does not name: 21 reactions and 13 genes.
The model file names no subsystems; reactions are grouped by the subsystem or pathway that their identifiers have in BiGG, VMH, KEGG or MetaCyc, so a group may be only a fragment of its pathway.

reaction | equation | compartment | EC | gene rule | PMID
3-oxo-behenoyl-[acp] synthase | an arachidoyl-[acp] + malonyl-CoA + H+ <-> a 3-oxodocosanoyl-[acp] + CO2 + CoA | CCO-CYTOSOL | 2.3.1.41 | (BP2439) or (BP2443) | -
3-oxo-behenoyl-[acyl-carrier protein] synthase | icosanoyl-CoA + a malonyl-[acp] + H+ <-> CoA + a 3-oxodocosanoyl-[acp] + CO2 | CCO-CYTOSOL | 2.3.1.41, 2.3.1.179 | (BP2439) or (BP2443) | -
3-oxo-arachidoyl-[acp] synthase | a stearoyl-[acp] + malonyl-CoA + H+ <-> a 3-oxoicosanoyl-[acp] + CO2 + CoA | CCO-CYTOSOL | 2.3.1.41 | (BP2439) or (BP2443) | -
3-oxo-arachidoyl-[acp] reductase | a 3-oxoicosanoyl-[acp] + NADPH + H+ -> a (3R)-3-hydroxyicosanoyl-[acp] + NADP+ | CCO-CYTOSOL | 1.1.1.100 | (BP3246) or (BP2554) or (BP2441) or (BP1785) or (BP1672) or (BP1150) or (BP1128) or (BP0624) or (BP0466) or (BP2094) or (BP0859) | -
3-hydroxyarchidoyl-[acp] dehydrase | a (3R)-3-hydroxyicosanoyl-[acp] <-> a (2E)-icos-2-enoyl-[acp] + H2O | CCO-CYTOSOL | 4.2.1.59 | (BP3246) or (BP0624) | -
3-hydroxybehenoyl-[acyl-carrier protein] dehydratase | a (3R)-3-hydroxydocosanoyl-[acp] <-> a (2E)-docos-2-enoyl-[acp] + H2O | CCO-CYTOSOL | 4.2.1.59 | (BP3246) or (BP0624) | -
cis-delta21-3-oxo-C40:1-[acyl-carrier protein] reductase | a cis-delta21-3-oxo-C40:1-[acp] + NADPH + H+ -> a cis-delta21-3-hydroxyC40:1-[acp] + NADP+ | CCO-CYTOSOL | 1.1.1.- | (BP3246) or (BP2554) or (BP2441) or (BP1785) or (BP1672) or (BP1150) or (BP1128) or (BP0624) or (BP0466) or (BP2094) or (BP0859) | -
cis-delta19-3-oxo-C38:1-[acyl-carrier protein] reductase | a cis-delta19-3-oxo-C38:1-[acp] + NADPH + H+ -> a cis-delta19-3-hydroxyC38:1-[acp] + NADP+ | CCO-CYTOSOL | 1.1.1.- | (BP3246) or (BP2554) or (BP2441) or (BP1785) or (BP1672) or (BP1150) or (BP1128) or (BP0624) or (BP0466) or (BP2094) or (BP0859) | -
cis-delta17-3-oxo-C36:1-[acyl-carrier protein] reductase | a cis-delta17-3-oxo-C36:1-[acp] + NADPH + H+ -> a cis-delta17-3-hydroxyC36:1-[acp] + NADP+ | CCO-CYTOSOL | 1.1.1.- | (BP3246) or (BP2554) or (BP2441) or (BP1785) or (BP1672) or (BP1150) or (BP1128) or (BP0624) or (BP0466) or (BP2094) or (BP0859) | -
cis-delta15-3-oxo-C34:1-[acyl-carrier protein] reductase | a cis-delta15-3-oxo-C34:1-[acp] + NADPH + H+ -> a cis-delta15-3-hydroxyC34:1-[acp] + NADP+ | CCO-CYTOSOL | 1.1.1.- | (BP3246) or (BP2554) or (BP2441) or (BP1785) or (BP1672) or (BP1150) or (BP1128) or (BP0624) or (BP0466) or (BP2094) or (BP0859) | -
cis-delta13-3-oxo-C32:1-[acyl-carrier protein] reductase | a cis-delta13-3-oxo-C32:1-[acp] + NADPH + H+ -> a cis-delta13-3-hydroxyC32:1-[acp] + NADP+ | CCO-CYTOSOL | 1.1.1.- | (BP3246) or (BP2554) or (BP2441) or (BP1785) or (BP1672) or (BP1150) or (BP1128) or (BP0624) or (BP0466) or (BP2094) or (BP0859) | -
cis-delta11-3-oxo-C30:1-[acyl-carrier protein] reductase | a cis-delta11-3-oxo-C30:1-[acp] + NADPH + H+ -> a cis-delta11-3-hydroxyC30:1-[acp] + NADP+ | CCO-CYTOSOL | 1.1.1.- | (BP3246) or (BP2554) or (BP2441) or (BP1785) or (BP1672) or (BP1150) or (BP1128) or (BP0624) or (BP0466) or (BP2094) or (BP0859) | -
cis-delta9-3-oxo-C28:1-[acyl-carrier protein] reductase | a (9Z)-3-oxooctacos-9-enoyl-[acp] + NADPH + H+ -> a cis-delta9-3-hydroxyC28:1-[acp] + NADP+ | CCO-CYTOSOL | 1.1.1.- | (BP3246) or (BP2554) or (BP2441) or (BP1785) or (BP1672) or (BP1150) or (BP1128) or (BP0624) or (BP0466) or (BP2094) or (BP0859) | -
cis-delta7-3-oxo-C26:1-[acyl-carrier protein] reductase | a (7Z)-3-oxohexacos-7-enoyl-[acp] + NADPH + H+ -> a (3R,7Z)-3-hydroxyhexacos-7-enoyl-[acp] + NADP+ | CCO-CYTOSOL | 1.1.1.- | (BP3246) or (BP2554) or (BP2441) or (BP1785) or (BP1672) or (BP1150) or (BP1128) or (BP0624) or (BP0466) or (BP2094) or (BP0859) | -
cis-delta5-3-oxo-C24:1-[acyl-carrier protein] reductase | a (5Z)-3-oxotetracos-5-enoyl-[acp] + NADPH + H+ -> a (3R,5Z)-3-hydroxytetracos-5-enoyl-[acp] + NADP+ | CCO-CYTOSOL | 1.1.1.- | (BP3246) or (BP2554) or (BP2441) or (BP1785) or (BP1672) or (BP1150) or (BP1128) or (BP0624) or (BP0466) or (BP2094) or (BP0859) | -
RXN-10059 | a lignoceroyl-[acp] + malonyl-CoA + H+ <-> a 3-oxohexacosanoyl-[acp] + CoA + CO2 | CCO-CYTOSOL | 2.3.1.41 | (BP2439) or (BP2443) | -
RXN-10060 | a 3-oxohexacosanoyl-[acp] + NADPH + H+ -> a (3R)-3-hydroxyhexacosanoyl-[acp] + NADP+ | CCO-CYTOSOL | 1.1.1.100 | (BP3246) or (BP2554) or (BP2441) or (BP1785) or (BP1672) or (BP1150) or (BP1128) or (BP0624) or (BP0466) or (BP2094) or (BP0859) | -
3-hydroxycerotyl-[acp] dehydrase | a (3R)-3-hydroxyhexacosanoyl-[acp] <-> a trans-hexacos-2-enoyl-[acp] + H2O | CCO-CYTOSOL | 4.2.1.59 | (BP3246) or (BP0624) | -
3-oxo-lignoceroyl-[acyl-carrier protein] synthase | a behenoyl-[acp] + malonyl-CoA + H+ <-> a 3-oxotetracosanoyl-[acp] + CO2 + CoA | CCO-CYTOSOL | 2.3.1.41 | (BP2439) or (BP2443) | -
3-oxo-lignoceroyl-[acyl-carrier protein] reductase | a 3-oxotetracosanoyl-[acp] + NADPH + H+ -> a (3R)-3-hydroxytetracosanoyl-[acp] + NADP+ | CCO-CYTOSOL | 1.1.1.100 | (BP3246) or (BP2554) or (BP2441) or (BP1785) or (BP1672) or (BP1150) or (BP1128) or (BP0624) or (BP0466) or (BP2094) or (BP0859) | -
3-hydroxylignoceroyl-[acyl-carrier protein] dehydratase | a (3R)-3-hydroxytetracosanoyl-[acp] <-> a trans-tetracos-2-enoyl-[acp] + H2O | CCO-CYTOSOL | 4.2.1.59 | (BP3246) or (BP0624) | -

Genes: BP2439, BP2443, BP3246, BP0624, BP2554, BP2441, BP1785, BP1672, BP1150, BP1128, BP0466, BP2094, BP0859

Subsystem: superpathway of mycolate biosynthesis